Lipopolysaccharide biosynthesis in an organism or community that the file does not name
Subsystem of Sporosarcina_sp_MAG_01_testmultiplegenomes (TheMEMOLab/SalmonMicrobialGenomeAtlas_SMGA), a genome-scale metabolic model of an organism or community that the file does not name. It holds 16 reactions and 2 genes.
The model file names no subsystems; reactions are grouped by the subsystem or pathway that their identifiers have in BiGG, VMH, KEGG or MetaCyc, so a group may be only a fragment of its pathway.

reaction | equation | compartment | EC | gene rule | PMID
CTP 3 deoxy D manno octulosonate cytidylyltransferase | CTP + 3-Deoxy-D-manno-2-octulosonate → H+ + Diphosphate + CMP-3-deoxy-D-manno-octulosonate | cytosol | 2.7.7.38 | unknown gene | -
CMP 3 deoxy D manno oct 2 ulosonate lipid IVA 3 deoxy D manno oct 2 ulosonate transferase | CMP-3-deoxy-D-manno-octulosonate + 2,3,2'3'-Tetrakis(beta-hydroxymyristoyl)-D-glucosaminyl-1,6-beta-D-glucosamine 1,4'-bisphosphate → H+ + CMP + KDO-lipid IV(A) | cytosol | 2.4.99.12 | unknown gene | -
CMP 3 deoxy D manno oct 2 ulosonate KDO lipid IVA 3 deoxy D manno oct 2 ulosonate transferase | CMP-3-deoxy-D-manno-octulosonate + KDO-lipid IV(A) → H+ + CMP + KDO(2)-lipid IV(A) | cytosol | 2.4.99.13 | unknown gene | -
R05146 | KDO(2)-lipid IV(A) + Dodecanoyl-ACP (n-C12:0ACP) → ACP + KDO(2)-lipid IV(A) with laurate | cytosol | 2.3.1.-, 2.3.1.241 | unknown gene | -
R05075 | Myristoyl-ACP (n-C14:0ACP) + KDO(2)-lipid IV(A) with laurate → ACP + KDO(2)-lipid (A) | cytosol | 2.3.1.- | unknown gene | -
D glycero beta D manno heptose 7 phosphate aldose ketose isomerase | Sedoheptulose 7-phosphate → D-Glycero-D-manno-heptose 7-phosphate | cytosol | 5.3.1.28 | unknown gene | -
ATP D glycero beta D manno heptose 7 phosphate 1 phosphotransferase | ATP + D-Glycero-D-manno-heptose 7-phosphate → H+ + ADP + D-Glycero-D-manno-heptose 1,7-bisphosphate | cytosol | 2.7.1.167 | unknown gene | -
D glycero beta D manno heptose 1 7 bisphosphate 7 phosphohydrolase | H2O + D-Glycero-D-manno-heptose 1,7-bisphosphate → Phosphate + D-Glycero-D-manno-heptose 1-phosphate | cytosol | 3.1.3.82 | Sporosarcina_sp._MAG_01__testmultiplegenomes.RAST.CDS.113 | -
ATP D glycero beta D manno heptose 1 phosphate adenylyltransferase | ATP + D-Glycero-D-manno-heptose 1-phosphate → Diphosphate + ADP-D-glycero-D-manno-heptose | cytosol | 2.7.7.70 | unknown gene | -
ADP D glycero D manno heptose 6 epimerase | ADP-D-glycero-D-manno-heptose → ADP-L-glycero-D-manno-heptose | cytosol | 5.1.3.20 | unknown gene | -
3 Hydroxytetradecanoly acyl carrier protein UDP N acetyl glucosamine 3 O 3 hydroxytetradecanoyltransferase | H+ + UDP-N-acetyl-D-glucosamine + (R)-3-Hydroxytetradecanoyl-[acyl-carrier protein] → UDP-3-O-(3-hydroxytetradecanoyl)-N-acetylglucosamine + ACP | cytosol | 2.3.1.129 | Sporosarcina_sp._MAG_01__testmultiplegenomes.RAST.CDS.1007 | -
UDP 3 O 3R 3 hydroxymyristoyl N acetylglucosamine amidohydrolase | H2O + UDP-3-O-(3-hydroxytetradecanoyl)-N-acetylglucosamine → Acetate + UDP-3-O-(3-hydroxytetradecanoyl)-D-glucosamine | cytosol | 3.5.1.108 | unknown gene | -
3R 3 hydroxymyristoyl acyl carrier protein UDP 3 O 3R 3 hydroxymyristoyl alpha D glucosamine N acetyltransferase | UDP-3-O-(3-hydroxytetradecanoyl)-D-glucosamine + (R)-3-Hydroxytetradecanoyl-[acyl-carrier protein] → UDP-2,3-bis(3-hydroxytetradecanoyl)glucosamine + ACP | cytosol | 2.3.1.191 | unknown gene | -
UDP 2 3 bis3R 3 hydroxymyristoyl alpha D glucosamine 2 3 bis3R 3 hydroxymyristoyl beta D glucosaminyl 1 phosphate phosphohydrolase | H2O + UDP-2,3-bis(3-hydroxytetradecanoyl)glucosamine → 2 H+ + UMP + 2,3-Bis(3-hydroxytetradecanoyl)-beta-D-glucosaminyl 1-phosphate | cytosol | 3.6.1.54 | unknown gene | -
UDP 2 3 bis3 hydroxytetradecanoylglucosamine 2 3 bis 3 hydroxytetradecanoyl alpha D glucosaminyl 1 phosphate 2 3 bis3 hydroxytetradecanoyl glucosaminyltransferase | UDP-2,3-bis(3-hydroxytetradecanoyl)glucosamine + 2,3-Bis(3-hydroxytetradecanoyl)-beta-D-glucosaminyl 1-phosphate → UDP + Lipid A Disaccharide | cytosol | 2.4.1.182 | unknown gene | -
ATP 2 3 2 3 tetrakis3 hydroxytetradecanoyl D glucosaminyl beta D 1 6 glucosaminyl alpha phosphate 4 O phosphotransferase | ATP + Lipid A Disaccharide → H+ + ADP + 2,3,2'3'-Tetrakis(beta-hydroxymyristoyl)-D-glucosaminyl-1,6-beta-D-glucosamine 1,4'-bisphosphate | cytosol | 2.7.1.130 | unknown gene | -

Genes: Sporosarcina_sp._MAG_01__testmultiplegenomes.RAST.CDS.113, Sporosarcina_sp._MAG_01__testmultiplegenomes.RAST.CDS.1007